Path2Models BMID000000142608: Zeatin biosynthesis
Organism: Listeria monocytogenes 07PF0776
1 reaction and 1 gene.
The model assigns no subsystems; reactions are grouped by the KEGG pathway of their KEGG reaction, so a group may be only a fragment of its pathway. Arrows are two-way because the pipeline did not curate directions.

1. delta2-isopentenyl-diphosphate:tRNA isopentenyltransferase, EC 2.5.1.75, 2.5.1.8
   Dimethylallyl diphosphate + polynucleotide <-> diphosphate(3-) + tRNA containing 6-isopentenyladenosine  (intracellular)
   Genes: MUO_06695